blankName (saracardoso/Metabolic_Models): Heme degradation
Organism: Homo sapiens
3 reactions and 3 genes.

1. Heme Oxygenase 1 (MAR01450), EC 1.14.99.3
   5 H+ + heme + 3 NADPH + 3 O2 => biliverdin + CO + Fe2+ + 3 H2O + 3 NADP+  (cytosol)
   Genes: HMOX1 or HMOX2
   Evidence: PMID 16356137
   MetaNetX MNXR100681

2. Bilirubin Di-Glucuronide Production (MAR07813)
   bilirubin-monoglucuronoside + UDP-glucuronate => bilirubin-bisglucuronoside + UDP  (endoplasmic reticulum)
   Genes: UGT1A8
   Evidence: PMID 6806320, 19880533 Closed in the default model.

3. UDP-Glucuronosyltransferase 1-10 Precursor, Cytosol (MAR11321)
   bilirubin + UDP-glucuronate => bilirubin-monoglucuronoside + UDP  (cytosol)
   Evidence: PMID 21749716 Closed in the default model.

Genes: HMOX1, HMOX2, UGT1A8